One subsystem of AGORA 1.03 Lactobacillus fermentum ATCC 14931, a genome-scale metabolic model of Lactobacillus fermentum ATCC 14931: 5 reactions and 5 genes.

reaction | equation | compartment | EC | gene rule | PMID
fumarate reductase | Fumarate + Ubiquinol-8 → Ubiquinone-8 + Succinate | cytosol | - | - | -
Fumarase | Fumarate + H2O ⇌ (S)-malate(2-) | cytosol | 4.2.1.2 | 525325.3.peg.63 | -
malic enzyme (NAD) | (S)-malate(2-) + NAD+ → CO2 + NADH + pyruvate | cytosol | 1.1.1.38, 1.1.1.39 | 525325.3.peg.59 | -
Isocitrate Dehydrogenase (NADP) | Isocitrate + NADP+ → 2-Oxoglutarate + CO2 + NADPH | cytosol | - | 525325.3.peg.1060 and 525325.3.peg.1061 | -
phosphoenolpyruvate carboxykinase | ATP + Oxaloacetate ⇌ ADP + CO2 + Phosphoenolpyruvate | cytosol | - | 525325.3.peg.1094 | -

Subsystem: Citric acid cycle